Pyruvate metabolism in Lacticaseibacillus rhamnosus
Subsystem of Lactobacillus rhamnosus strain Lr073 (Tjmoutinho/Lactobacillus), a genome-scale metabolic model of Lacticaseibacillus rhamnosus. It holds 10 reactions and 27 genes.
The model file names no subsystems; reactions are grouped by the subsystem or pathway that their identifiers have in BiGG, VMH, KEGG or MetaCyc, so a group may be only a fragment of its pathway.

1. (R)-Lactate:ferricytochrome-c 2-oxidoreductase (rxn00146_c), EC 1.1.2.4
   2 Cytochrome c3+ + D-Lactate ⇌ Pyruvate + 2 H+ + 2 Cytochrome c2+  (cytosol)
   Genes: 47715__SBML_DOT[SBML_DOT__peg_._1212 or 47715__SBML_DOT[SBML_DOT__peg_._2731 or 47715__SBML_DOT[SBML_DOT__peg_._3161

2. Pyruvate:oxygen 2-oxidoreductase (phosphorylating) (rxn00152_c), EC 1.2.3.3
   O2 + Phosphate + Pyruvate + H+ → CO2 + H2O2 + Acetylphosphate  (cytosol)
   Genes: 47715__SBML_DOT[SBML_DOT__peg_._2955 or 47715__SBML_DOT[SBML_DOT__peg_._3410 or 47715__SBML_DOT[SBML_DOT__peg_._445 or 47715__SBML_DOT[SBML_DOT__peg_._552

3. (R)-Lactate:NAD+ oxidoreductase (rxn00500_c), EC 1.1.1.28
   NAD + D-Lactate ⇌ NADH + Pyruvate + H+  (cytosol)
   Genes: (47715__SBML_DOT[SBML_DOT__peg_._1212 or 47715__SBML_DOT[SBML_DOT__peg_._2731 or 47715__SBML_DOT[SBML_DOT__peg_._3161) or (47715__SBML_DOT[SBML_DOT__peg_._1212 or 47715__SBML_DOT[SBML_DOT__peg_._2731 or 47715__SBML_DOT[SBML_DOT__peg_._3161)

4. (S)-Lactate:ferricytochrome-c 2-oxidoreductase (rxn00145_c), EC 1.1.2.3
   2 Cytochrome c3+ + L-Lactate ⇌ Pyruvate + 2 H+ + 2 Cytochrome c2+  (cytosol)
   Genes: 47715__SBML_DOT[SBML_DOT__peg_._3126 or 47715__SBML_DOT[SBML_DOT__peg_._3236 or 47715__SBML_DOT[SBML_DOT__peg_._3384 or 47715__SBML_DOT[SBML_DOT__peg_._902

5. ATP:pyruvate,phosphate phosphotransferase (rxn00151_c), EC 2.7.9.1
   ATP + Phosphate + Pyruvate ⇌ PPi + AMP + Phosphoenolpyruvate + 2 H+  (cytosol)
   Genes: 47715__SBML_DOT[SBML_DOT__peg_._1766 or 47715__SBML_DOT[SBML_DOT__peg_._2642

6. Acetyl-CoA:formate C-acetyltransferase (rxn00157_c), EC 2.3.1.54
   Acetyl-CoA + Formate ⇌ CoA + Pyruvate  (cytosol)
   Genes: (47715__SBML_DOT[SBML_DOT__peg_._3158 or 47715__SBML_DOT[SBML_DOT__peg_._411) or 47715__SBML_DOT[SBML_DOT__peg_._410

7. oxaloacetate carboxy-lyase (pyruvate-forming) (rxn00162_c), EC 1.1.1.38, 1.1.1.40, 4.1.1.112
   Oxaloacetate + H+ → CO2 + Pyruvate  (cytosol)
   Genes: (47715__SBML_DOT[SBML_DOT__peg_._2557 or 47715__SBML_DOT[SBML_DOT__peg_._2558) or (47715__SBML_DOT[SBML_DOT__peg_._2214 or 47715__SBML_DOT[SBML_DOT__peg_._2215) or (47715__SBML_DOT[SBML_DOT__peg_._430 or 47715__SBML_DOT[SBML_DOT__peg_._48)

8. (S)-malate:NAD+ oxidoreductase (decarboxylating) (rxn00159_c), EC 1.1.1.38, 1.1.1.39
   NAD + L-Malate → NADH + CO2 + Pyruvate  (cytosol)
   Genes: 47715__SBML_DOT[SBML_DOT__peg_._1604 or 47715__SBML_DOT[SBML_DOT__peg_._2319

9. (S)-Malate:NADP+ oxidoreductase(oxaloacetate-decarboxylating) (rxn00161_c), EC 1.1.1.40
   NADP + L-Malate → NADPH + CO2 + Pyruvate  (cytosol)
   Genes: 47715__SBML_DOT[SBML_DOT__peg_._82

10. (S)-lactate acetaldehyde-lyase (formate-forming) (rxn00542_c), EC 4.1.2.36
   L-Lactate ⇌ Formate + Acetaldehyde  (cytosol)
   Genes: 47715__SBML_DOT[SBML_DOT__peg_._2517 or 47715__SBML_DOT[SBML_DOT__peg_._981

Genes: 47715__SBML_DOT[SBML_DOT__peg_._2955, 47715__SBML_DOT[SBML_DOT__peg_._3410, 47715__SBML_DOT[SBML_DOT__peg_._445, 47715__SBML_DOT[SBML_DOT__peg_._552, 47715__SBML_DOT[SBML_DOT__peg_._1212, 47715__SBML_DOT[SBML_DOT__peg_._2731, 47715__SBML_DOT[SBML_DOT__peg_._3161, 47715__SBML_DOT[SBML_DOT__peg_._2557, 47715__SBML_DOT[SBML_DOT__peg_._2558, 47715__SBML_DOT[SBML_DOT__peg_._2214, 47715__SBML_DOT[SBML_DOT__peg_._2215, 47715__SBML_DOT[SBML_DOT__peg_._430, 47715__SBML_DOT[SBML_DOT__peg_._48, 47715__SBML_DOT[SBML_DOT__peg_._3126, 47715__SBML_DOT[SBML_DOT__peg_._3236, 47715__SBML_DOT[SBML_DOT__peg_._3384, 47715__SBML_DOT[SBML_DOT__peg_._902, 47715__SBML_DOT[SBML_DOT__peg_._1766, 47715__SBML_DOT[SBML_DOT__peg_._2642, 47715__SBML_DOT[SBML_DOT__peg_._1604, 47715__SBML_DOT[SBML_DOT__peg_._2319, 47715__SBML_DOT[SBML_DOT__peg_._82, 47715__SBML_DOT[SBML_DOT__peg_._2517, 47715__SBML_DOT[SBML_DOT__peg_._981, 47715__SBML_DOT[SBML_DOT__peg_._3158, 47715__SBML_DOT[SBML_DOT__peg_._411, 47715__SBML_DOT[SBML_DOT__peg_._410